Nucleotide Metabolism in an organism or community that the file does not name
Subsystem of NL_bin_23_pep (JianfengLiu1/Biohydrogen_GEMs_iMeta), a genome-scale metabolic model of an organism or community that the file does not name. It holds 9 reactions and 1 gene.
The model file names no subsystems; reactions are grouped by the subsystem or pathway that their identifiers have in BiGG, VMH, KEGG or MetaCyc, so a group may be only a fragment of its pathway.

1. Adenylate kinase (Inorganic triphosphate) (ADK2_1)
   AMP + Inorganic triphosphate <-> ADP + Diphosphate  (cytosol)

2. Carbamate kinase (CBMKr2)
   ATP + CO2 + Ammonium -> ADP + Carbamoyl phosphate + 2 H+  (cytosol)
   Genes: NL_bin_23_GM000494

3. Aspartate carbamoyltransferase (ASPCT_2)
   L-Aspartate + Carbamoyl phosphate -> N-Carbamoyl-L-aspartate + 2 H+ + Phosphate  (cytosol)

4. Cytidylate kinase (dCMP,dGTP) (CYTK11_1)
   Cytidine + DGTP <-> CMP + DGDP + H+  (cytosol)

5. Deoxyribokinase (DRBK_1)
   ATP + Deoxyribose -> 2-Deoxy-D-ribose 5-phosphate + ADP + H+  (cytosol)

6. NAD kinase dTTP (NADKd)
   DTTP + NAD+ <-> DTDP + NADP+ + H+  (cytosol)

7. Pyrimidine-nucleoside phosphorylase (cytosine) (PYNP1_1)
   Cytidine + Phosphate <-> Cytosine + Alpha-D-Ribose 1-phosphate  (cytosol)

8. CTP synthase  NH3 (CTPS1), EC 6.3.4.2
   ATP + Ammonium + UTP -> ADP + CTP + 2 H+ + Phosphate  (cytosol)

9. Dihydoorotic acid dehydrogenase NAD (DHORD6)
   (S)-Dihydroorotate + NAD+ -> H+ + NADH + Orotate  (cytosol)